One subsystem of 1314.999 (emmamglass/PATHGENN), a genome-scale metabolic model of Streptococcus pyogenes: 3 reactions and 3 genes.
The model file names no subsystems; reactions are grouped by the subsystem or pathway that their identifiers have in BiGG, VMH, KEGG or MetaCyc, so a group may be only a fragment of its pathway.
The model names genes by KEGG entries, such as stg:MGAS15252_1632. These are probably homologs, not this organism's own genes.

- Catechol + O2 → 2-Hydroxymuconic semialdehyde + H+ in the cytosol. Catechol:oxygen 2,3-oxidoreductase(decyclizing) (EC 1.13.11.2), encoded by stg:MGAS15252_1632 or too:C7K38_03785.
- 3-Sulfocatechol + H2O + O2 → 2-Hydroxymuconate + 2 H+ + Sulfite in the cytosol. 2,3-dihydroxybenzenesulfonate 2,3-dioxygenase (EC 1.13.11.2), encoded by stg:MGAS15252_1632 or too:C7K38_03785.
- 2-Hydroxymuconate ⇌ 4-Oxalocrotonate in the cytosol. 4-oxalocrotonate tautomerase (EC 5.3.2.-, 5.3.2.6), encoded by spy:SPy_1139.

Subsystem: Benzoate degradation